Path2Models BMID000000140653: genome-scale metabolic model of Shigella flexneri 2a str. 301
Generated automatically from KEGG and MetaCyc with the SuBliMinaL Toolbox for the Path2Models project (PMID 24180668). The file also holds 1924 placeholder transport steps without genes, one for each metabolite, which are not listed.

The model has 1991 reactions, 3787 metabolites and 1677 genes. Metabolites by compartment: intracellular 1877, extracellular 1877, biomass 33.
The model assigns no subsystems; reactions are grouped by the KEGG pathway of their KEGG reaction, so a group may be only a fragment of its pathway. Arrows are two-way because the pipeline did not curate directions.

Subsystems (reactions, genes):
- Reactions with no subsystem: 721, 496
- Purine metabolism: 108, 135
- Pyrimidine metabolism: 86, 89
- Arginine and proline metabolism: 49, 63
- Amino sugar and nucleotide sugar metabolism: 45, 66
- Fatty acid biosynthesis: 44, 14
- Glycolysis / Gluconeogenesis: 43, 73
- Cysteine and methionine metabolism: 40, 42
- Pyruvate metabolism: 37, 89
- Porphyrin and chlorophyll metabolism: 36, 39
- Galactose metabolism: 35, 41
- Fatty acid degradation: 33, 13
- Glycerophospholipid metabolism: 32, 43
- Phenylalanine, tyrosine and tryptophan biosynthesis: 32, 40
- Glyoxylate and dicarboxylate metabolism: 31, 54
- Pentose phosphate pathway: 30, 56
- Starch and sucrose metabolism: 30, 39
- Alanine, aspartate and glutamate metabolism: 30, 58
- Fructose and mannose metabolism: 29, 56
- Glycine, serine and threonine metabolism: 29, 54
- Ubiquinone and other terpenoid-quinone biosynthesis: 29, 29
- Folate biosynthesis: 29, 28
- Carbon fixation pathways in prokaryotes: 28, 69
- Methane metabolism: 26, 63
- Citrate cycle (TCA cycle): 25, 46
- Fatty acid elongation: 25, 12
- One carbon pool by folate: 25, 22
- Valine, leucine and isoleucine biosynthesis: 24, 32
- Aminoacyl-tRNA biosynthesis: 23, 49
- Pentose and glucuronate interconversions: 22, 31
- Nicotinate and nicotinamide metabolism: 22, 33
- Glutathione metabolism: 21, 25
- Butanoate metabolism: 21, 47
- Lipopolysaccharide biosynthesis: 21, 28
- Carbon fixation in photosynthetic organisms: 20, 56
- Pantothenate and CoA biosynthesis: 20, 43
- Valine, leucine and isoleucine degradation: 19, 16
- Vitamin B6 metabolism: 19, 20
- Biotin metabolism: 19, 18
- Nitrogen metabolism: 18, 27
- Tyrosine metabolism: 17, 17
- Propanoate metabolism: 16, 27
- Terpenoid backbone biosynthesis: 16, 23
- Sulfur metabolism: 15, 24
- Lysine biosynthesis: 15, 27
- Phenylalanine metabolism: 15, 17
- Peptidoglycan biosynthesis: 14, 22
- Thiamine metabolism: 13, 15
- Riboflavin metabolism: 13, 19
- Biosynthesis of unsaturated fatty acids: 12, 13
- Ascorbate and aldarate metabolism: 11, 20
- Lysine degradation: 11, 13
- Selenocompound metabolism: 11, 14
- Benzoate degradation: 10, 8
- Cyanoamino acid metabolism: 10, 13
- Glycerolipid metabolism: 10, 17
- Histidine metabolism: 10, 16
- Taurine and hypotaurine metabolism: 8, 15
- Streptomycin biosynthesis: 8, 16
- Inositol phosphate metabolism: 7, 5
- Tryptophan metabolism: 7, 10
- Aminobenzoate degradation: 7, 11
- D-Glutamine and D-glutamate metabolism: 7, 18
- beta-Alanine metabolism: 7, 14
- Chlorocyclohexane and chlorobenzene degradation: 7, 3
- C5-Branched dibasic acid metabolism: 5, 17
- Dioxin degradation: 5, 2
- alpha-Linolenic acid metabolism: 5, 5
- Glucosinolate biosynthesis: 4, 4
- Geraniol degradation: 4, 4
- Polyketide sugar unit biosynthesis: 4, 12
- Ether lipid metabolism: 4, 1
- Arachidonic acid metabolism: 4, 4
- Toluene degradation: 4, 4
- Chloroalkane and chloroalkene degradation: 4, 4
- Nitrotoluene degradation: 4, 6
- Lipoic acid metabolism: 4, 2
- Phenylpropanoid biosynthesis: 4, 2
- Biosynthesis of siderophore group nonribosomal peptides: 3, 5
- Tropane, piperidine and pyridine alkaloid biosynthesis: 3, 7
- Butirosin and neomycin biosynthesis: 3, 4
- Styrene degradation: 3, 2
- Synthesis and degradation of ketone bodies: 2, 1
- Novobiocin biosynthesis: 2, 4
- Isoquinoline alkaloid biosynthesis: 2, 3
- Xylene degradation: 2, 2
- Fluorobenzoate degradation: 2, 2
- Phosphonate and phosphinate metabolism: 2, 2
- D-Alanine metabolism: 2, 7
- Naphthalene degradation: 2, 3
- Ethylbenzene degradation: 2, 3
- Limonene and pinene degradation: 2, 2
- Caprolactam degradation: 2, 2
- Zeatin biosynthesis: 2, 1
- Retinol metabolism: 2, 1
- Benzoxazinoid biosynthesis: 1, 2
- Biosynthesis of vancomycin group antibiotics: 1, 4
- Tetracycline biosynthesis: 1, 4
- Aflatoxin biosynthesis: 1, 4
- Biosynthesis of type II polyketide products: 1, 2
- Linoleic acid metabolism: 1, 1
- Glycosaminoglycan degradation: 1, 1
- Penicillin and cephalosporin biosynthesis: 1, 1
- Biosynthesis of ansamycins: 1, 4
- Bisphenol degradation: 1, 1
- Primary bile acid biosynthesis: 1, 0

Biomass reaction BIOMASS_REACTION: glycine + L-tyrosine zwitterion + L-aspartate(1-) + L-lysinium(1+) + L-threonine zwitterion + L-isoleucine zwitterion + L-leucine zwitterion + L-valine zwitterion + L-argininium(1+) + L-asparagine zwitterion + glutamate(1-) + L-glutamine zwitterion + L-proline + L-histidine zwitterion + L-alanine zwitterion + L-serine + L-cysteine zwitterion + L-methionine zwitterion + L-phenylalanine + L-tryptophan zwitterion + AMP + GMP(3-) + CMP + UMP(2-) + dAMP + dGMP(2-) + dCMP(2-) + dTMP + glycogen + ATP => ADP + phosphate + biomass